ABC transporters - Synechococcus sp. KORDI-49
KEGG pathway synr02010
Organism: Synechococcus sp. KORDI-49 (Prokaryotes > Bacteria > Cyanobacteriota > Synechococcus)
Genes are placed on KEGG's reference pathway by orthology. The organism may not use every step.
Class: Environmental Information Processing > Membrane transport

The ATP-binding cassette (ABC) transporters form one of the largest known protein families, and are widespread in bacteria, archaea, and eukaryotes. They couple ATP hydrolysis to active transport of a wide variety of substrates such as ions, sugars, lipids, sterols, peptides, proteins, and drugs. The structure of a prokaryotic ABC transporter usually consists of three components; typically two integral membrane proteins each having six transmembrane segments, two peripheral proteins that bind and hydrolyze ATP, and a periplasmic (or lipoprotein) substrate-binding protein. Many of the genes for the three components form operons as in fact observed in many bacterial and archaeal genomes. On the other hand, in a typical eukaryotic ABC transporter, the membrane spanning protein and the ATP-binding protein are fused, forming a multi-domain protein with the membrane-spanning domain (MSD) and the nucleotide-binding domain (NBD).

[Interactions and regulation (reference wiring, genes placed by orthology)]
  Orthophosphate is linked to the complex of KR49_01955 [pstB] + KR49_01960 [pstA] + KR49_01965 [pstC] + KR49_01875 [pstS]/KR49_03205 [pstS]/KR49_08815 [pstS] (relation type not given).
  Orthophosphoric monoester is linked to the complex of KR49_02510 [phnC] + KR49_02515 [phnE] + KR49_02505 [phnD] (relation type not given).
  Capsular polysaccharide is linked to the complex of KR49_05390 [kpsM] + KR49_05395 [kpsT] + KR49_05385 [kpsE] (relation type not given).
  Fe3+ is linked to the complex of KR49_00240 [afuC] + KR49_12435 [afuB] + KR49_10680 [afuA]/KR49_12440 [afuA] (relation type not given).
  L-Amino acid is linked to the complex of KR49_04150 [aapP] + KR49_04155 [aapM] + KR49_04160 [aapQ] + KR49_04165 [aapJ] (relation type not given).
  Lipopolysaccharide is linked to the complex of KR49_02760 [lptB] + KR49_02755 [lptG] (relation type not given).
  Maltose/Maltodextrin is linked to KR49_01885 [malK]/KR49_11615 [msmX] (relation type not given).
  Betaine/Choline/L-Proline is linked to the complex of KR49_11725 [proV] + KR49_11720 [proW] + KR49_11715 [proX] (relation type not given).
  Galactose oligosaccharide/Cyclomaltodextrin/Maltodextrin is linked to KR49_01885 [malK]/KR49_11615 [msmX] (relation type not given).
  Melibiose/Raffinose/Isomaltotriose is linked to KR49_11615 [msmX] (relation type not given).
  Mannitol/D-Sorbitol is linked to KR49_01885 [malK]/KR49_11615 [msmX] (relation type not given).
  Urea is linked to the complex of KR49_08545 [urtD] + KR49_08550 [urtC] + KR49_08555 [urtB] + KR49_08560 [urtA] (relation type not given).
  Sucrose/Maltose/alpha,alpha-Trehalose is linked to KR49_11615 [msmX] (relation type not given).
  alpha,alpha-Trehalose/Maltose is linked to the complex of KR49_01885 [malK] + KR49_01890 [thuG] + KR49_01895 [thuF] + KR49_01900 [thuE] (relation type not given).
  Cellobiose is linked to KR49_11615 [msmX] (relation type not given).
  Chitobiose is linked to the complex of KR49_04870 [chiG] + KR49_01745 [chiF] + KR49_09545 [chiE] (relation type not given).
  alpha-1,5-L-Arabinobiose/alpha-1,5-L-Arabinotriose/alpha-1,5-L-Arabinotetraose is linked to KR49_11615 [msmX] (relation type not given).
  Chitobiose is linked to KR49_11615 [msmX] (relation type not given).
  Phospholipid is linked to the complex of KR49_10005 [mlaF] + KR49_05785 [mlaE] + KR49_10010 [mlaD] (relation type not given).
  Manganese is linked to the complex of KR49_01505 [mntA] + KR49_01535 [mntB] + KR49_01500 [mntC] (relation type not given).
  D-Glucose/D-Mannose is linked to KR49_11615 [msmX] (relation type not given).
  Biotin is linked to KR49_02880 [bioY] (relation type not given).
  Biotin is linked to the complex of KR49_05275 [ecfT] + KR49_07470 [ecfA1] + KR49_02880 [bioY] + KR49_02555 [ecfA2] (relation type not given).

[Genes]
  KR49_10680: hypothetical protein [K02012]
  KR49_12440: iron ABC transporter substrate-binding protein [K02012]
  KR49_12435: iron ABC transporter [K02011]
  KR49_00240: ABC transporter [K02010; EC 7.2.2.7]
  KR49_11715: glycine/betaine ABC transporter substrate-binding protein [K02002]
  KR49_11720: Prion protein [K02001]
  KR49_11725: ABC transporter [K02000; EC 7.6.2.9]
  KR49_01885: hypothetical protein [K10111; EC 7.5.2.-]
  KR49_11615: sugar ABC transporter ATP-binding protein [K10112; EC 7.5.2.-]
  KR49_01900: hypothetical protein [K10236]
  KR49_01895: sugar ABC transporter permease [K10237]
  KR49_01890: sugar ABC transporter [K10238]
  KR49_09545: SrrA [K17244]
  KR49_01745: lactose ABC transporter permease [K17245]
  KR49_04870: lactose ABC transporter permease [K17246]
  KR49_10010: mammalian cell entry protein [K02067]
  KR49_05785: transporter [K02066]
  KR49_10005: peptidase S16 [K02065]
  KR49_01875: hypothetical protein [K02040]
  KR49_03205: phosphate ABC transporter substrate-binding protein [K02040]
  KR49_08815: phosphate ABC transporter substrate-binding protein [K02040]
  KR49_01965: phosphate ABC transporter permease [K02037]
  KR49_01960: phosphate ABC transporter permease [K02038]
  KR49_01955: phosphate ABC transporter ATP-binding protein [K02036; EC 7.3.2.1]
  KR49_02505: hypothetical protein [K02044]
  KR49_02515: hypothetical protein [K02042]
  KR49_02510: hypothetical protein [K02041; EC 7.3.2.2]
  KR49_04165: amino acid ABC transporter substrate-binding protein [K09969]
  KR49_04160: amino acid ABC transporter permease [K09970]
  KR49_04155: amino acid ABC transporter permease [K09971]
  KR49_04150: ABC transporter [K09972; EC 7.4.2.1]
  KR49_08560: ABC transporter substrate-binding protein [K11959]
  KR49_08555: branched-chain amino acid ABC transporter [K11960]
  KR49_08550: urea ABC transporter permease [K11961]
  KR49_08545: hypothetical protein [K11962]
  KR49_01500: hypothetical protein [K11601]
  KR49_01535: iron ABC transporter permease [K11602]
  KR49_01505: manganese transporter [K11603; EC 7.2.2.5]
  KR49_02880: BioY protein [K03523]
  KR49_05275: cobalt ABC transporter permease [K16785]
  KR49_07470: hypothetical protein [K16786; EC 7.-.-.-]
  KR49_02555: hypothetical protein [K16787; EC 7.-.-.-]
  KR49_05385: hypothetical protein [K10107]
  KR49_05390: hypothetical protein [K09688]
  KR49_05395: hypothetical protein [K09689; EC 7.6.2.12]
  KR49_02755: permease [K11720]
  KR49_02760: ABC transporter [K06861; EC 7.5.2.5]
  KR49_03170: membrane protein [K18889]
  KR49_00255: long-chain fatty acid--CoA ligase [K18890]
  KR49_06515: hypothetical protein [K11004]
  KR49_09920: peptidase C39 [K11004]
  KR49_06820: ABC transporter ATP-binding protein [K02471]
